A KEGG organism pathway
Organism: Haloarcula sp. CBA1115 (Prokaryotes > Archaea > Methanobacteriota > Haloarcula)
Projected from a reference pathway through KEGG orthologs, so not all of it need apply to this organism.

Reaction sequence 1
1) 5-Phospho-alpha-D-ribose 1-diphosphate => 1-(5-Phospho-D-ribosyl)-ATP. 1-(5-Phospho-D-ribosyl)-ATP + Diphosphate <=> ATP + 5-Phospho-alpha-D-ribose 1-diphosphate (R01071, EC 2.4.2.17). Catalysed by ATP phosphoribosyltransferase: SG26_08510.
2) 1-(5-Phospho-D-ribosyl)-ATP => Phosphoribosyl-AMP. 1-(5-Phospho-D-ribosyl)-ATP + H2O <=> Phosphoribosyl-AMP + Diphosphate (R04035, EC 3.6.1.31). Catalysed by phosphoribosyl-ATP pyrophosphohydrolase: SG26_06540.
3) Phosphoribosyl-AMP => 5-(5-Phospho-D-ribosylaminoformimino)-1-(5-phosphoribosyl)-imidazole-4-carboxamide. Phosphoribosyl-AMP + H2O <=> 5-(5-Phospho-D-ribosylaminoformimino)-1-(5-phosphoribosyl)-imidazole-4-carboxamide (R04037, EC 3.5.4.19). Catalysed by phosphoribosyl-AMP cyclohydrolase: SG26_07135.
4) 5-(5-Phospho-D-ribosylaminoformimino)-1-(5-phosphoribosyl)-imidazole-4-carboxamide <=> N-(5'-Phospho-D-1'-ribulosylformimino)-5-amino-1-(5''-phospho-D-ribosyl)-4-imidazolecarboxamide (R04640, EC 5.3.1.16). Catalysed by phosphoribosylformimino-5-aminoimidazole carboxamide ribotide isomerase: SG26_07160.
5) N-(5'-Phospho-D-1'-ribulosylformimino)-5-amino-1-(5''-phospho-D-ribosyl)-4-imidazolecarboxamide => D-erythro-1-(Imidazol-4-yl)glycerol 3-phosphate. N-(5'-Phospho-D-1'-ribulosylformimino)-5-amino-1-(5''-phospho-D-ribosyl)-4-imidazolecarboxamide + L-Glutamine <=> D-erythro-1-(Imidazol-4-yl)glycerol 3-phosphate + 1-(5'-Phosphoribosyl)-5-amino-4-imidazolecarboxamide + L-Glutamate (R04558, EC 4.3.2.10). Catalysed by imidazole glycerol-phosphate synthase subunit HisF: SG26_02350; imidazole glycerol-phosphate synthase subunit HisH: SG26_08330.
6) D-erythro-1-(Imidazol-4-yl)glycerol 3-phosphate => 3-(Imidazol-4-yl)-2-oxopropyl phosphate. D-erythro-1-(Imidazol-4-yl)glycerol 3-phosphate <=> 3-(Imidazol-4-yl)-2-oxopropyl phosphate + H2O (R03457, EC 4.2.1.19). Catalysed by imidazoleglycerol-phosphate dehydratase: SG26_07270.
7) 3-(Imidazol-4-yl)-2-oxopropyl phosphate => L-Histidinol phosphate. L-Histidinol phosphate + 2-Oxoglutarate <=> 3-(Imidazol-4-yl)-2-oxopropyl phosphate + L-Glutamate (R03243, EC 2.6.1.9). Catalysed by histidinol-phosphate aminotransferase: SG26_13365.
8) L-Histidinol phosphate => L-Histidinol. L-Histidinol phosphate + H2O <=> L-Histidinol + Orthophosphate (R03013, EC 3.1.3.15). Catalysed by histidinol-phosphatase (PHP family): SG26_00235.
9) L-Histidinol => L-Histidinal. L-Histidinol + NAD+ <=> L-Histidinal + NADH + H+ (R03012, EC 1.1.1.23). Catalysed by histidinol dehydrogenase: SG26_12890.
10) L-Histidinal => L-Histidine. L-Histidinal + H2O + NAD+ <=> L-Histidine + NADH + H+ (R01163, EC 1.1.1.23). Catalysed by histidinol dehydrogenase: SG26_12890.

Reaction sequence 2
1) Glycerone phosphate <=> D-Glyceraldehyde 3-phosphate. D-Glyceraldehyde 3-phosphate <=> Glycerone phosphate (R01015, EC 5.3.1.1). Catalysed by triosephosphate isomerase (TIM): SG26_13335.
2) D-Glyceraldehyde 3-phosphate <=> 3-Phospho-D-glyceroyl phosphate. D-Glyceraldehyde 3-phosphate + Orthophosphate + NAD+ <=> 3-Phospho-D-glyceroyl phosphate + NADH + H+ (R01061, EC 1.2.1.12, 1.2.1.59). Catalysed by glyceraldehyde 3-phosphate dehydrogenase (phosphorylating): SG26_06515; glyceraldehyde-3-phosphate dehydrogenase (NAD(P)+) (phosphorylating): SG26_06160. Alternatively: D-Glyceraldehyde 3-phosphate + Orthophosphate + NADP+ <=> 3-Phospho-D-glyceroyl phosphate + NADPH + H+ (R01063, EC 1.2.1.59). Catalysed by glyceraldehyde-3-phosphate dehydrogenase (NAD(P)+) (phosphorylating): SG26_06160.
3) 3-Phospho-D-glyceroyl phosphate <=> 3-Phospho-D-glycerate. ATP + 3-Phospho-D-glycerate <=> ADP + 3-Phospho-D-glyceroyl phosphate (R01512, EC 2.7.2.3). Catalysed by phosphoglycerate kinase: SG26_06520.
4) 3-Phospho-D-glycerate <=> 2-Phospho-D-glycerate. 2-Phospho-D-glycerate <=> 3-Phospho-D-glycerate (R01518, EC 5.4.2.12). Catalysed by 2,3-bisphosphoglycerate-independent phosphoglycerate mutase: SG26_11025.
5) 2-Phospho-D-glycerate <=> Phosphoenolpyruvate. 2-Phospho-D-glycerate <=> Phosphoenolpyruvate + H2O (R00658, EC 4.2.1.11). Catalysed by enolase 1/2/3: SG26_12000.
6) Phosphoenolpyruvate => Pyruvate. ATP + Pyruvate <=> ADP + Phosphoenolpyruvate (R00200, EC 2.7.1.40). Catalysed by pyruvate kinase: SG26_14070.

Reaction sequence 3
1) Chorismate => Anthranilate. Chorismate + Ammonia <=> Anthranilate + Pyruvate + H2O (R00985, EC 4.1.3.27). Catalysed by anthranilate synthase component I: SG26_02935, SG26_14785, SG26_18705; anthranilate synthase component II: SG26_02930, SG26_14790, SG26_18700. Alternatively: Chorismate + L-Glutamine <=> Anthranilate + Pyruvate + L-Glutamate (R00986, EC 4.1.3.27). Catalysed by anthranilate synthase component I: SG26_02935, SG26_14785, SG26_18705; anthranilate synthase component II: SG26_02930, SG26_14790, SG26_18700.
2) Anthranilate => N-(5-Phospho-D-ribosyl)anthranilate. N-(5-Phospho-D-ribosyl)anthranilate + Diphosphate <=> Anthranilate + 5-Phospho-alpha-D-ribose 1-diphosphate (R01073, EC 2.4.2.18). Catalysed by anthranilate phosphoribosyltransferase: SG26_02945, SG26_10600.
3) N-(5-Phospho-D-ribosyl)anthranilate <=> 1-(2-Carboxyphenylamino)-1-deoxy-D-ribulose 5-phosphate (R03509, EC 5.3.1.24). Catalysed by phosphoribosylanthranilate isomerase: SG26_02940.
4) 1-(2-Carboxyphenylamino)-1-deoxy-D-ribulose 5-phosphate => Indoleglycerol phosphate. 1-(2-Carboxyphenylamino)-1-deoxy-D-ribulose 5-phosphate <=> Indoleglycerol phosphate + CO2 + H2O (R03508, EC 4.1.1.48). Catalysed by indole-3-glycerol phosphate synthase: SG26_04525.
5) Indoleglycerol phosphate => L-Tryptophan. L-Serine + Indoleglycerol phosphate <=> L-Tryptophan + D-Glyceraldehyde 3-phosphate + H2O (R02722, EC 4.2.1.20). Catalysed by tryptophan synthase alpha chain: SG26_04515; tryptophan synthase beta chain: SG26_04520.

Reaction sequence 4
1) L-Aspartate => 4-Phospho-L-aspartate. ATP + L-Aspartate <=> ADP + 4-Phospho-L-aspartate (R00480, EC 2.7.2.4). Catalysed by aspartate kinase: SG26_07730.
2) 4-Phospho-L-aspartate => L-Aspartate 4-semialdehyde. L-Aspartate 4-semialdehyde + Orthophosphate + NADP+ <=> 4-Phospho-L-aspartate + NADPH + H+ (R02291, EC 1.2.1.11). Catalysed by aspartate-semialdehyde dehydrogenase: SG26_13280.
3) L-Aspartate 4-semialdehyde => L-Homoserine. L-Homoserine + NAD+ <=> L-Aspartate 4-semialdehyde + NADH + H+ (R01773, EC 1.1.1.3). Catalysed by homoserine dehydrogenase: SG26_06590. Alternatively: L-Homoserine + NADP+ <=> L-Aspartate 4-semialdehyde + NADPH + H+ (R01775, EC 1.1.1.3). Catalysed by homoserine dehydrogenase: SG26_06590.
4) L-Homoserine => O-Phospho-L-homoserine. ATP + L-Homoserine <=> ADP + O-Phospho-L-homoserine (R01771, EC 2.7.1.39). Catalysed by homoserine kinase: SG26_10805.
5) O-Phospho-L-homoserine => L-Threonine. O-Phospho-L-homoserine + H2O <=> L-Threonine + Orthophosphate (R01466, EC 4.2.3.1). Catalysed by threonine synthase: SG26_07090, SG26_07750, SG26_11465.

Reaction sequence 5
1) L-Glutamate => LysW-L-glutamate. L-Glutamate + alpha-Aminoadipate carrier protein LysW + ATP <=> LysW-L-glutamate + ADP + Orthophosphate (R10929, EC 6.3.2.60). Catalysed by glutamate---[amino group carrier protein] ligase: SG26_07790.
2) LysW-L-glutamate => LysW-L-glutamyl 5-phosphate. LysW-L-glutamate + ATP <=> LysW-L-glutamyl 5-phosphate + ADP (R10930, EC 2.7.2.19). Catalysed by [amino group carrier protein]-L-2-aminoadipate/L-glutamate 6-kinase: SG26_07780.
3) LysW-L-glutamyl 5-phosphate => LysW-L-glutamate 5-semialdehyde. LysW-L-glutamyl 5-phosphate + NADPH + H+ <=> LysW-L-glutamate 5-semialdehyde + NADP+ + Orthophosphate (R10931, EC 1.2.1.106). Catalysed by [amino group carrier protein]-6-phospho-L-2-aminoadipate/5-phospho-L-glutamate reductase: SG26_07785.
4) LysW-L-glutamate 5-semialdehyde => LysW-L-ornithine. LysW-L-glutamate 5-semialdehyde + L-Glutamate <=> LysW-L-ornithine + 2-Oxoglutarate (R10932, EC 2.6.1.-). Catalysed by [amino-group carrier protein]-gamma-(L-lysyl/L-ornithyl)-L-glutamate aminotransferase: SG26_07775.
5) LysW-L-ornithine => L-Ornithine. LysW-L-ornithine + H2O <=> L-Ornithine + alpha-Aminoadipate carrier protein LysW (R10933, EC 3.5.1.132). Catalysed by [amino group carrier protein]-lysine/ornithine hydrolase: SG26_07770.

Reaction sequence 6
1) Pyruvate => (R)-2-Methylmalate. Acetyl-CoA + Pyruvate + H2O <=> (R)-2-Methylmalate + CoA (R07399, EC 2.3.3.21). Catalysed by (R)-citramalate synthase: SG26_03705.
2) (R)-2-Methylmalate => 2-Methylmaleate. (R)-2-Methylmalate <=> 2-Methylmaleate + H2O (R03896, EC 4.2.1.35). Catalysed by 3-isopropylmalate/(R)-2-methylmalate dehydratase large subunit: SG26_13170; 3-isopropylmalate/(R)-2-methylmalate dehydratase small subunit: SG26_13175.
3) 2-Methylmaleate => D-erythro-3-Methylmalate. 2-Methylmaleate + H2O <=> D-erythro-3-Methylmalate (R03898, EC 4.2.1.35). Catalysed by 3-isopropylmalate/(R)-2-methylmalate dehydratase large subunit: SG26_13170; 3-isopropylmalate/(R)-2-methylmalate dehydratase small subunit: SG26_13175.
4) D-erythro-3-Methylmalate => 2-Oxobutanoate. 2-Oxobutanoate + CO2 + NADH + H+ <=> D-erythro-3-Methylmalate + NAD+ (R00994, EC 1.1.1.85). Catalysed by 3-isopropylmalate dehydrogenase: SG26_13185.

Reaction sequence 7
1) Oxaloacetate + Acetyl-CoA => Citrate. Citrate + CoA <=> Acetyl-CoA + H2O + Oxaloacetate (R00351, EC 2.3.3.1, 2.3.3.5). Catalysed by citrate synthase: SG26_07070.
2) Citrate => Isocitrate. Citrate <=> cis-Aconitate + H2O (R01325, EC 4.2.1.3). Catalysed by aconitate hydratase: SG26_05710. Then: Isocitrate <=> cis-Aconitate + H2O (R01900, EC 4.2.1.3). Catalysed by aconitate hydratase: SG26_05710. Alternatively: Citrate <=> Isocitrate (R01324, EC 4.2.1.3). Catalysed by aconitate hydratase: SG26_05710.
3) Isocitrate => 2-Oxoglutarate. Isocitrate + NADP+ <=> Oxalosuccinate + NADPH + H+ (R01899, EC 1.1.1.42). Catalysed by isocitrate dehydrogenase: SG26_11100. Then: Oxalosuccinate <=> 2-Oxoglutarate + CO2 (R00268, EC 1.1.1.42). Catalysed by isocitrate dehydrogenase: SG26_11100. Alternatively: Isocitrate + NADP+ <=> 2-Oxoglutarate + CO2 + NADPH + H+ (R00267, EC 1.1.1.42). Catalysed by isocitrate dehydrogenase: SG26_11100.

Reaction sequence 8
1) Carbamoyl phosphate + L-Ornithine => L-Citrulline. Carbamoyl phosphate + L-Ornithine <=> Orthophosphate + L-Citrulline (R01398, EC 2.1.3.3). Catalysed by ornithine carbamoyltransferase: SG26_07765.
2) L-Citrulline + L-Aspartate => N-(L-Arginino)succinate. ATP + L-Citrulline + L-Aspartate <=> AMP + Diphosphate + N-(L-Arginino)succinate (R01954, EC 6.3.4.5). Catalysed by argininosuccinate synthase: SG26_07805.
3) N-(L-Arginino)succinate => L-Arginine + Fumarate. N-(L-Arginino)succinate <=> Fumarate + L-Arginine (R01086, EC 4.3.2.1). Catalysed by argininosuccinate lyase: SG26_07800.

Reaction sequence 9
1) L-Serine => O-Acetyl-L-serine. L-Serine + Acetyl-CoA <=> O-Acetyl-L-serine + CoA (R00586, EC 2.3.1.30). Catalysed by serine O-acetyltransferase: SG26_16365, SG26_18720.
2) O-Acetyl-L-serine + Hydrogen sulfide => L-Cysteine. O-Acetyl-L-serine + Hydrogen sulfide <=> L-Cysteine + Acetate (R00897, EC 2.5.1.47). Catalysed by cysteine synthase: SG26_12275, SG26_17050.

Reaction sequence 10 (genes listed for only part of it)
1) Pyruvate => (S)-2-Acetolactate. (S)-2-Acetolactate + CO2 <=> 2 Pyruvate (R00226, EC 2.2.1.6). Catalysed by acetolactate synthase I/II/III large subunit: SG26_00745, SG26_12265, SG26_13150; acetolactate synthase I/III small subunit: SG26_13155.
2) (S)-2-Acetolactate <=> 3-Hydroxy-3-methyl-2-oxobutanoic acid (R05071, EC 1.1.1.86). Catalysed by ketol-acid reductoisomerase: SG26_13160.
3) 3-Hydroxy-3-methyl-2-oxobutanoic acid => (R)-2,3-Dihydroxy-3-methylbutanoate. (R)-2,3-Dihydroxy-3-methylbutanoate + NADP+ <=> 3-Hydroxy-3-methyl-2-oxobutanoic acid + NADPH + H+ (R04440, EC 1.1.1.86). Catalysed by ketol-acid reductoisomerase: SG26_13160.
Alternative to steps 2-3: (S)-2-Acetolactate => (R)-2,3-Dihydroxy-3-methylbutanoate. (R)-2,3-Dihydroxy-3-methylbutanoate + NADP+ <=> (S)-2-Acetolactate + NADPH + H+ (R04439, EC 1.1.1.86). Catalysed by ketol-acid reductoisomerase: SG26_13160.
4) (R)-2,3-Dihydroxy-3-methylbutanoate => 3-Methyl-2-oxobutanoic acid. Reaction R04441. No gene is listed for this step.
5) 3-Methyl-2-oxobutanoic acid <=> L-Valine. L-Valine + 2-Oxoglutarate <=> 3-Methyl-2-oxobutanoic acid + L-Glutamate (R01214, EC 2.6.1.42). Catalysed by branched-chain amino acid aminotransferase: SG26_09530, SG26_14795.
6) New starting compound: 2-Oxobutanoate => (S)-2-Aceto-2-hydroxybutanoate. Pyruvate + 2-Oxobutanoate <=> (S)-2-Aceto-2-hydroxybutanoate + CO2 (R08648, EC 2.2.1.6). Catalysed by acetolactate synthase I/II/III large subunit: SG26_00745, SG26_12265, SG26_13150; acetolactate synthase I/III small subunit: SG26_13155.
7) (S)-2-Aceto-2-hydroxybutanoate <=> (R)-3-Hydroxy-3-methyl-2-oxopentanoate (R05069, EC 1.1.1.86). Catalysed by ketol-acid reductoisomerase: SG26_13160.
8) (R)-3-Hydroxy-3-methyl-2-oxopentanoate => (R)-2,3-Dihydroxy-3-methylpentanoate. (R)-2,3-Dihydroxy-3-methylpentanoate + NADP+ <=> (R)-3-Hydroxy-3-methyl-2-oxopentanoate + NADPH + H+ (R05068, EC 1.1.1.86). Catalysed by ketol-acid reductoisomerase: SG26_13160.
9) (R)-2,3-Dihydroxy-3-methylpentanoate => (S)-3-Methyl-2-oxopentanoic acid. Reaction R05070. No gene is listed for this step.
10) (S)-3-Methyl-2-oxopentanoic acid <=> L-Isoleucine. L-Isoleucine + 2-Oxoglutarate <=> (S)-3-Methyl-2-oxopentanoic acid + L-Glutamate (R02199, EC 2.6.1.42). Catalysed by branched-chain amino acid aminotransferase: SG26_09530, SG26_14795.

Reaction sequence 11 (genes listed for only part of it)
1) L-Aspartate => 4-Phospho-L-aspartate. Reaction R00480 (SG26_07730), as in step 1 of reaction sequence 4.
2) 4-Phospho-L-aspartate => L-Aspartate 4-semialdehyde. Reaction R02291 (SG26_13280), as in step 2 of reaction sequence 4.
3) L-Aspartate 4-semialdehyde => (2S,4S)-4-Hydroxy-2,3,4,5-tetrahydrodipicolinate. L-Aspartate 4-semialdehyde + Pyruvate <=> (2S,4S)-4-Hydroxy-2,3,4,5-tetrahydrodipicolinate + H2O (R10147, EC 4.3.3.7). Catalysed by 4-hydroxy-tetrahydrodipicolinate synthase: SG26_12585, SG26_15925.
4) (2S,4S)-4-Hydroxy-2,3,4,5-tetrahydrodipicolinate => 2,3,4,5-Tetrahydrodipicolinate. 2,3,4,5-Tetrahydrodipicolinate + NAD+ + H2O <=> (2S,4S)-4-Hydroxy-2,3,4,5-tetrahydrodipicolinate + NADH + H+ (R04198, EC 1.17.1.8). Catalysed by 4-hydroxy-tetrahydrodipicolinate reductase: SG26_12580. Alternatively: 2,3,4,5-Tetrahydrodipicolinate + NADP+ + H2O <=> (2S,4S)-4-Hydroxy-2,3,4,5-tetrahydrodipicolinate + NADPH + H+ (R04199, EC 1.17.1.8). Catalysed by 4-hydroxy-tetrahydrodipicolinate reductase: SG26_12580.
5) 2,3,4,5-Tetrahydrodipicolinate => N-Succinyl-2-L-amino-6-oxoheptanedioate. Succinyl-CoA + 2,3,4,5-Tetrahydrodipicolinate + H2O <=> CoA + N-Succinyl-2-L-amino-6-oxoheptanedioate (R04365, EC 2.3.1.117). Catalysed by 2,3,4,5-tetrahydropyridine-2,6-dicarboxylate N-succinyltransferase: SG26_12575.
6) N-Succinyl-2-L-amino-6-oxoheptanedioate => N-Succinyl-LL-2,6-diaminoheptanedioate. Reaction R04475. No gene is listed for this step.
7) N-Succinyl-LL-2,6-diaminoheptanedioate => LL-2,6-Diaminoheptanedioate. N-Succinyl-LL-2,6-diaminoheptanedioate + H2O <=> Succinate + LL-2,6-Diaminoheptanedioate (R02734, EC 3.5.1.18). Catalysed by succinyl-diaminopimelate desuccinylase: SG26_17720.
8) LL-2,6-Diaminoheptanedioate => meso-2,6-Diaminoheptanedioate. Reaction R02735. No gene is listed for this step.
9) meso-2,6-Diaminoheptanedioate => L-Lysine. meso-2,6-Diaminoheptanedioate <=> L-Lysine + CO2 (R00451, EC 4.1.1.20). Catalysed by diaminopimelate decarboxylase: SG26_12550.

Reaction sequence 12 (genes listed for only part of it)
1) L-Aspartate => 4-Phospho-L-aspartate. Reaction R00480 (SG26_07730), as in step 1 of reaction sequence 4.
2) 4-Phospho-L-aspartate => L-Aspartate 4-semialdehyde. Reaction R02291 (SG26_13280), as in step 2 of reaction sequence 4.
3) L-Aspartate 4-semialdehyde => L-Homoserine. Reaction R01773 (SG26_06590), as in step 3 of reaction sequence 4. Alternatively: Reaction R01775 (SG26_06590), as in step 3 of reaction sequence 4.
4) L-Homoserine => O-Succinyl-L-homoserine. Succinyl-CoA + L-Homoserine <=> CoA + O-Succinyl-L-homoserine (R01777, EC 2.3.1.46). Catalysed by homoserine O-acetyltransferase/O-succinyltransferase: SG26_09500.
5) O-Succinyl-L-homoserine => L-Cystathionine. Reaction R03260. No gene is listed for this step.
6) From the product of step 3: L-Homoserine => O-Phospho-L-homoserine. Reaction R01771 (SG26_10805), as in step 4 of reaction sequence 4.
7) O-Phospho-L-homoserine => L-Cystathionine. Reaction R13363. No gene is listed for this step.
8) L-Cystathionine => L-Homocysteine. Reaction R01286. No gene is listed for this step.
9) L-Homocysteine => L-Methionine. 5-Methyltetrahydropteroyltri-L-glutamate + L-Homocysteine <=> Tetrahydropteroyltri-L-glutamate + L-Methionine (R04405, EC 2.1.1.14). Catalysed by 5-methyltetrahydropteroyltriglutamate--homocysteine methyltransferase: SG26_12805, SG26_12810.

Reaction sequence 13 (genes listed for only part of it)
1) Phosphoenolpyruvate + D-Erythrose 4-phosphate => 2-Dehydro-3-deoxy-D-arabino-heptonate 7-phosphate. Reaction R01826. No gene is listed for this step.
2) 2-Dehydro-3-deoxy-D-arabino-heptonate 7-phosphate => 3-Dehydroquinate. Reaction R03083. No gene is listed for this step.
3) 3-Dehydroquinate => 3-Dehydroshikimate. 3-Dehydroquinate <=> 3-Dehydroshikimate + H2O (R03084, EC 4.2.1.10). Catalysed by 3-dehydroquinate dehydratase I: SG26_04495.
4) 3-Dehydroshikimate => Shikimate. Shikimate + NADP+ <=> 3-Dehydroshikimate + NADPH + H+ (R02413, EC 1.1.1.25). Catalysed by shikimate dehydrogenase: SG26_14775.
5) Shikimate => Shikimate 3-phosphate. ATP + Shikimate <=> ADP + Shikimate 3-phosphate (R02412, EC 2.7.1.71). Catalysed by shikimate kinase: SG26_15010.
6) Shikimate 3-phosphate => 5-O-(1-Carboxyvinyl)-3-phosphoshikimate. Phosphoenolpyruvate + Shikimate 3-phosphate <=> Orthophosphate + 5-O-(1-Carboxyvinyl)-3-phosphoshikimate (R03460, EC 2.5.1.19). Catalysed by 3-phosphoshikimate 1-carboxyvinyltransferase: SG26_12230.
7) 5-O-(1-Carboxyvinyl)-3-phosphoshikimate => Chorismate. 5-O-(1-Carboxyvinyl)-3-phosphoshikimate <=> Chorismate + Orthophosphate (R01714, EC 4.2.3.5). Catalysed by chorismate synthase: SG26_12225.

Reaction sequence 14 (genes listed for only part of it)
1) L-2-Aminoadipate => LysW-gamma-L-alpha-aminoadipate. Reaction R09775. No gene is listed for this step.
2) LysW-gamma-L-alpha-aminoadipate => LysW-gamma-L-alpha-aminoadipyl 6-phosphate. LysW-gamma-L-alpha-aminoadipate + ATP <=> LysW-gamma-L-alpha-aminoadipyl 6-phosphate + ADP (R09776, EC 2.7.2.17). Catalysed by [amino group carrier protein]-L-2-aminoadipate/L-glutamate 6-kinase: SG26_07780.
3) LysW-gamma-L-alpha-aminoadipyl 6-phosphate => LysW-gamma-L-alpha-aminoadipate 6-semialdehyde. LysW-gamma-L-alpha-aminoadipyl 6-phosphate + NADPH + H+ <=> LysW-gamma-L-alpha-aminoadipate 6-semialdehyde + NADP+ + Orthophosphate (R09777, EC 1.2.1.103). Catalysed by [amino group carrier protein]-6-phospho-L-2-aminoadipate/5-phospho-L-glutamate reductase: SG26_07785.
4) LysW-gamma-L-alpha-aminoadipate 6-semialdehyde => LysW-gamma-L-lysine. LysW-gamma-L-alpha-aminoadipate 6-semialdehyde + L-Glutamate <=> LysW-gamma-L-lysine + 2-Oxoglutarate (R09778, EC 2.6.1.118). Catalysed by [amino-group carrier protein]-gamma-(L-lysyl/L-ornithyl)-L-glutamate aminotransferase: SG26_07775.
5) LysW-gamma-L-lysine => L-Lysine. LysW-gamma-L-lysine + H2O <=> L-Lysine + alpha-Aminoadipate carrier protein LysW (R09779, EC 3.5.1.130). Catalysed by [amino group carrier protein]-lysine/ornithine hydrolase: SG26_07770.

Reaction sequence 15
1) Chorismate <=> Prephenate (R01715, EC 5.4.99.5). Catalysed by chorismate mutase: SG26_15005.
2) Prephenate => Phenylpyruvate. Prephenate <=> Phenylpyruvate + H2O + CO2 (R01373, EC 4.2.1.51). Catalysed by prephenate dehydratase: SG26_08975.
3) Phenylpyruvate => L-Phenylalanine. L-Phenylalanine + 2-Oxoglutarate <=> Phenylpyruvate + L-Glutamate (R00694, EC 2.6.1.1, 2.6.1.9). Catalysed by aspartate aminotransferase: SG26_00755, SG26_02570, SG26_11435; histidinol-phosphate aminotransferase: SG26_13365.

Reaction sequence 16
1) Chorismate => Prephenate. Reaction R01715 (SG26_15005), as in step 1 of reaction sequence 15.
2) Prephenate => 3-(4-Hydroxyphenyl)pyruvate. Prephenate + NAD+ <=> 3-(4-Hydroxyphenyl)pyruvate + CO2 + NADH + H+ (R01728, EC 1.3.1.12). Catalysed by prephenate dehydrogenase: SG26_13450.
3) 3-(4-Hydroxyphenyl)pyruvate => L-Tyrosine. L-Tyrosine + 2-Oxoglutarate <=> 3-(4-Hydroxyphenyl)pyruvate + L-Glutamate (R00734, EC 2.6.1.1, 2.6.1.9). Catalysed by aspartate aminotransferase: SG26_00755, SG26_02570, SG26_11435; histidinol-phosphate aminotransferase: SG26_13365.

Reaction sequence 17 (genes listed for only part of it)
1) 3-Phospho-D-glycerate <=> 3-Phosphonooxypyruvate. 3-Phospho-D-glycerate + NAD+ <=> 3-Phosphonooxypyruvate + NADH + H+ (R01513, EC 1.1.1.95). Catalysed by D-3-phosphoglycerate dehydrogenase / 2-oxoglutarate reductase: SG26_04020, SG26_05255, SG26_07845.
2) 3-Phosphonooxypyruvate <=> O-Phospho-L-serine. Reaction R04173. No gene is listed for this step.
3) O-Phospho-L-serine => L-Serine. O-Phospho-L-serine + H2O <=> L-Serine + Orthophosphate (R00582, EC 3.1.3.3). Catalysed by phosphoserine phosphatase: SG26_07925, SG26_18735.

Further reactions
N-Acetyl-L-citrulline => L-Citrulline. N-Acetyl-L-citrulline + H2O <=> Acetate + L-Citrulline (R09107, EC 3.5.1.16). Catalysed by acetylornithine deacetylase: SG26_05430.
L-Threonine => 2-Oxobutanoate. L-Threonine <=> 2-Oxobutanoate + Ammonia (R00996, EC 4.3.1.19). Catalysed by threonine dehydratase: SG26_07060, SG26_17025, SG26_17105.
L-Methionine => S-Adenosyl-L-methionine. Orthophosphate + Diphosphate + S-Adenosyl-L-methionine <=> ATP + L-Methionine + H2O (R00177, EC 2.5.1.6). Catalysed by S-adenosylmethionine synthetase: SG26_17035.
L-Cystathionine => L-Cysteine. L-Cystathionine + H2O <=> L-Cysteine + Ammonia + 2-Oxobutanoate (R01001, EC 4.4.1.1). Catalysed by cystathionine gamma-lyase: SG26_06615.
N-Acetylornithine => L-Ornithine. N-Acetylornithine + H2O <=> Acetate + L-Ornithine (R00669, EC 3.5.1.16). Catalysed by acetylornithine deacetylase: SG26_05430.
L-Arginine => L-Ornithine + Urea. L-Arginine + H2O <=> L-Ornithine + Urea (R00551, EC 3.5.3.1). Catalysed by arginase: SG26_13705, SG26_13995.
D-Ribulose 5-phosphate <=> D-Ribose 5-phosphate. D-Ribose 5-phosphate <=> D-Ribulose 5-phosphate (R01056, EC 5.3.1.6). Catalysed by ribose 5-phosphate isomerase A: SG26_07345.
D-Fructose 1,6-bisphosphate <=> D-Glyceraldehyde 3-phosphate. D-Fructose 1,6-bisphosphate <=> Glycerone phosphate + D-Glyceraldehyde 3-phosphate (R01068, EC 4.1.2.13). Catalysed by fructose-bisphosphate aldolase, class I: SG26_13205; fructose-bisphosphate aldolase / 2-amino-3,7-dideoxy-D-threo-hept-6-ulosonate synthase: SG26_04510.
L-Arogenate => L-Phenylalanine. L-Arogenate <=> L-Phenylalanine + H2O + CO2 (R00691, EC 4.2.1.51). Catalysed by prephenate dehydratase: SG26_08975.
D-Ribose 5-phosphate => 5-Phospho-alpha-D-ribose 1-diphosphate. ATP + D-Ribose 5-phosphate <=> AMP + 5-Phospho-alpha-D-ribose 1-diphosphate (R01049, EC 2.7.6.1). Catalysed by ribose-phosphate pyrophosphokinase: SG26_07615.
L-Aspartate 4-semialdehyde => L-2,4-Diaminobutanoate. L-Glutamate + L-Aspartate 4-semialdehyde <=> 2-Oxoglutarate + L-2,4-Diaminobutanoate (R06977, EC 2.6.1.76). Catalysed by diaminobutyrate-2-oxoglutarate transaminase: SG26_00885.
3-Methyl-2-oxobutanoic acid => alpha-Isopropylmalate. alpha-Isopropylmalate + CoA <=> Acetyl-CoA + 3-Methyl-2-oxobutanoic acid + H2O (R01213, EC 2.3.3.13). Catalysed by 2-isopropylmalate synthase: SG26_13145.
alpha-Isopropylmalate => (2R,3S)-3-Isopropylmalate. (2R,3S)-3-Isopropylmalate <=> alpha-Isopropylmalate (R10170, EC 4.2.1.33). Catalysed by 3-isopropylmalate/(R)-2-methylmalate dehydratase large subunit: SG26_13170; 3-isopropylmalate/(R)-2-methylmalate dehydratase small subunit: SG26_13175.
(2R,3S)-3-Isopropylmalate => 4-Methyl-2-oxopentanoate. (2R,3S)-3-Isopropylmalate + NAD+ <=> 4-Methyl-2-oxopentanoate + CO2 + NADH + H+ (R10052, EC 1.1.1.85). Catalysed by 3-isopropylmalate dehydrogenase: SG26_13185.
L-Aspartate <=> Oxaloacetate. L-Aspartate + 2-Oxoglutarate <=> Oxaloacetate + L-Glutamate (R00355, EC 2.6.1.1). Catalysed by aspartate aminotransferase: SG26_00755, SG26_02570, SG26_11435.
L-Aspartate => L-Asparagine. ATP + L-Aspartate + L-Glutamine + H2O <=> AMP + Diphosphate + L-Asparagine + L-Glutamate (R00578, EC 6.3.5.4). Catalysed by asparagine synthase (glutamine-hydrolysing): SG26_02250, SG26_18135.
L-Glutamate => L-Glutamine. ATP + L-Glutamate + Ammonia <=> ADP + Orthophosphate + L-Glutamine (R00253, EC 6.3.1.2). Catalysed by glutamine synthetase: SG26_08280.
Glycine <=> L-Serine. 5,10-Methylenetetrahydrofolate + Glycine + H2O <=> Tetrahydrofolate + L-Serine (R00945, EC 2.1.2.1). Catalysed by glycine hydroxymethyltransferase: SG26_16080.
L-Serine => Pyruvate. L-Serine <=> Pyruvate + Ammonia (R00220, EC 4.3.1.19). Catalysed by threonine dehydratase: SG26_07060, SG26_17025, SG26_17105.
O-Phospho-L-serine => L-Cysteine. O-Phospho-L-serine + Hydrogen sulfide <=> L-Cysteine + Orthophosphate (R07274, EC 2.5.1.47). Catalysed by cysteine synthase: SG26_12275, SG26_17050.
L-Histidinol => L-Histidine. L-Histidinol + 2 NAD+ + H2O <=> L-Histidine + 2 NADH + 2 H+ (R01158, EC 1.1.1.23). Catalysed by histidinol dehydrogenase: SG26_12890.
L-Leucine <=> 4-Methyl-2-oxopentanoate. L-Leucine + 2-Oxoglutarate <=> 4-Methyl-2-oxopentanoate + L-Glutamate (R01090, EC 2.6.1.42). Catalysed by branched-chain amino acid aminotransferase: SG26_09530, SG26_14795.

Name of this pathway: Biosynthesis of amino acids - Haloarcula sp. CBA1115
KEGG pathway hab01230
Class: Pathway map

This map presents a modular architecture of the biosynthesis pathways of twenty amino acids, which may be viewed as consisting of the core part and its extensions. The core part is the KEGG module for conversion of three-carbon compounds from glyceraldehyde-3P to pyruvate, together with the pathways around serine and glycine. This KEGG module is the most conserved one in the KEGG MODULE database and is found in almost all the completely sequenced genomes. The extensions are the pathways containing the reaction modules RM001, RM033, RM032, and RM002 for biosynthesis of branched-chain amino acids (left) and basic amino acids (bottom), and the pathways for biosynthesis of histidine and aromatic amino acids (top right). It is interesting to note that the so-called essential amino acids that cannot be synthesized in human and other organisms generally appear in these extensions. Furthermore, the bottom extension of basic amino acids appears to be most divergent containing multiple pathways for lysine biosynthesis and multiple gene sets for arginine biosynthesis.

Modules complete in this genome
Cysteine biosynthesis, serine => cysteine (M00021)
Tryptophan biosynthesis, chorismate => tryptophan (M00023)
Histidine biosynthesis, PRPP => histidine (M00026)
Citrate cycle, first carbon oxidation, oxaloacetate => 2-oxoglutarate (M00010)
Glycolysis, core module involving three-carbon compounds (M00002)
PRPP biosynthesis, ribose-5P => PRPP (M00005)
Threonine biosynthesis, aspartate => homoserine => threonine (M00018)
Ornithine biosynthesis, mediated by LysW, glutamate => ornithine (M00763)
Isoleucine biosynthesis, pyruvate => 2-oxobutanoate (M00535)
Leucine biosynthesis, 2-oxoisovalerate => 2-oxoisocaproate (M00432)
Arginine biosynthesis, ornithine => arginine (M00844)
